Fatty acid metabolism - Staphylococcus xylosus SMQ-121
KEGG pathway sxl01212
Organism: Staphylococcus xylosus SMQ-121 (Prokaryotes > Bacteria > Bacilli > Staphylococcus)
Derived from the reference map by orthology, which does not show that the pathway is active here.
Class: Pathway map

Fatty acid biosynthesis, elongation (module M00083, complete in this genome):
1) Acetyl-[acyl-carrier protein] + Malonyl-[acyl-carrier protein] => Acetoacetyl-[acp]. Acetyl-[acyl-carrier protein] + Malonyl-[acyl-carrier protein] <=> Acetoacetyl-[acp] + CO2 + Acyl-carrier protein (R04355, EC 2.3.1.179). Catalysed by 3-oxoacyl-[acyl-carrier-protein] synthase II: SXYLSMQ121_1795.
2) Acetoacetyl-[acp] => (3R)-3-Hydroxybutanoyl-[acyl-carrier protein]. (3R)-3-Hydroxybutanoyl-[acyl-carrier protein] + NADP+ <=> Acetoacetyl-[acp] + NADPH + H+ (R04533, EC 1.1.1.100). Catalysed by 3-oxoacyl-[acyl-carrier protein] reductase: SXYLSMQ121_1524, SXYLSMQ121_1568, SXYLSMQ121_1576.
3) (3R)-3-Hydroxybutanoyl-[acyl-carrier protein] => But-2-enoyl-[acyl-carrier protein]. (3R)-3-Hydroxybutanoyl-[acyl-carrier protein] <=> But-2-enoyl-[acyl-carrier protein] + H2O (R04428, EC 4.2.1.59). Catalysed by 3-hydroxyacyl-[acyl-carrier-protein] dehydratase: SXYLSMQ121_0818.
4) But-2-enoyl-[acyl-carrier protein] => Butyryl-[acp]. Butyryl-[acp] + NAD+ <=> But-2-enoyl-[acyl-carrier protein] + NADH + H+ (R04429, EC 1.3.1.9). Catalysed by enoyl-[acyl-carrier protein] reductase I: SXYLSMQ121_1773. Alternatively: Butyryl-[acp] + NADP+ <=> But-2-enoyl-[acyl-carrier protein] + NADPH + H+ (R04430, EC 1.3.1.10). Catalysed by enoyl-[acyl-carrier protein] reductase I: SXYLSMQ121_1773.
5) Butyryl-[acp] + Malonyl-[acyl-carrier protein] => 3-Oxohexanoyl-[acp]. Butyryl-[acp] + Malonyl-[acyl-carrier protein] <=> 3-Oxohexanoyl-[acp] + CO2 + Acyl-carrier protein (R04952, EC 2.3.1.179). Catalysed by 3-oxoacyl-[acyl-carrier-protein] synthase II: SXYLSMQ121_1795.
6) 3-Oxohexanoyl-[acp] => (3R)-3-Hydroxyhexanoyl-[acyl-carrier protein]. (3R)-3-Hydroxyhexanoyl-[acyl-carrier protein] + NADP+ <=> 3-Oxohexanoyl-[acp] + NADPH + H+ (R04953, EC 1.1.1.100). Catalysed by 3-oxoacyl-[acyl-carrier protein] reductase: SXYLSMQ121_1524, SXYLSMQ121_1568, SXYLSMQ121_1576.
7) (3R)-3-Hydroxyhexanoyl-[acyl-carrier protein] => trans-Hex-2-enoyl-[acp]. (3R)-3-Hydroxyhexanoyl-[acyl-carrier protein] <=> trans-Hex-2-enoyl-[acp] + H2O (R04954, EC 4.2.1.59). Catalysed by 3-hydroxyacyl-[acyl-carrier-protein] dehydratase: SXYLSMQ121_0818.
8) trans-Hex-2-enoyl-[acp] => Hexanoyl-[acp]. Hexanoyl-[acp] + NAD+ <=> trans-Hex-2-enoyl-[acp] + NADH + H+ (R04955, EC 1.3.1.9). Catalysed by enoyl-[acyl-carrier protein] reductase I: SXYLSMQ121_1773. Alternatively: Hexanoyl-[acp] + NADP+ <=> trans-Hex-2-enoyl-[acp] + NADPH + H+ (R04956, EC 1.3.1.10). Catalysed by enoyl-[acyl-carrier protein] reductase I: SXYLSMQ121_1773.
9) Hexanoyl-[acp] + Malonyl-[acyl-carrier protein] => 3-Oxooctanoyl-[acp]. Hexanoyl-[acp] + Malonyl-[acyl-carrier protein] <=> 3-Oxooctanoyl-[acp] + CO2 + Acyl-carrier protein (R04957, EC 2.3.1.179). Catalysed by 3-oxoacyl-[acyl-carrier-protein] synthase II: SXYLSMQ121_1795.
10) 3-Oxooctanoyl-[acp] => (3R)-3-Hydroxyoctanoyl-[acyl-carrier protein]. (3R)-3-Hydroxyoctanoyl-[acyl-carrier protein] + NADP+ <=> 3-Oxooctanoyl-[acp] + NADPH + H+ (R04536, EC 1.1.1.100). Catalysed by 3-oxoacyl-[acyl-carrier protein] reductase: SXYLSMQ121_1524, SXYLSMQ121_1568, SXYLSMQ121_1576.
11) (3R)-3-Hydroxyoctanoyl-[acyl-carrier protein] => trans-Oct-2-enoyl-[acp]. (3R)-3-Hydroxyoctanoyl-[acyl-carrier protein] <=> trans-Oct-2-enoyl-[acp] + H2O (R04537, EC 4.2.1.59). Catalysed by 3-hydroxyacyl-[acyl-carrier-protein] dehydratase: SXYLSMQ121_0818.
12) trans-Oct-2-enoyl-[acp] => Octanoyl-[acp]. Octanoyl-[acp] + NAD+ <=> trans-Oct-2-enoyl-[acp] + NADH + H+ (R04958, EC 1.3.1.9). Catalysed by enoyl-[acyl-carrier protein] reductase I: SXYLSMQ121_1773. Alternatively: Octanoyl-[acp] + NADP+ <=> trans-Oct-2-enoyl-[acp] + NADPH + H+ (R04959, EC 1.3.1.10). Catalysed by enoyl-[acyl-carrier protein] reductase I: SXYLSMQ121_1773.
13) Octanoyl-[acp] + Malonyl-[acyl-carrier protein] => 3-Oxodecanoyl-[acp]. Octanoyl-[acp] + Malonyl-[acyl-carrier protein] <=> 3-Oxodecanoyl-[acp] + CO2 + Acyl-carrier protein (R04960, EC 2.3.1.179). Catalysed by 3-oxoacyl-[acyl-carrier-protein] synthase II: SXYLSMQ121_1795.
14) 3-Oxodecanoyl-[acp] => (3R)-3-Hydroxydecanoyl-[acyl-carrier protein]. (3R)-3-Hydroxydecanoyl-[acyl-carrier protein] + NADP+ <=> 3-Oxodecanoyl-[acp] + NADPH (R04534, EC 1.1.1.100). Catalysed by 3-oxoacyl-[acyl-carrier protein] reductase: SXYLSMQ121_1524, SXYLSMQ121_1568, SXYLSMQ121_1576.
15) (3R)-3-Hydroxydecanoyl-[acyl-carrier protein] => trans-Dec-2-enoyl-[acp]. (3R)-3-Hydroxydecanoyl-[acyl-carrier protein] <=> trans-Dec-2-enoyl-[acp] + H2O (R04535, EC 4.2.1.59). Catalysed by 3-hydroxyacyl-[acyl-carrier-protein] dehydratase: SXYLSMQ121_0818.
16) trans-Dec-2-enoyl-[acp] => Decanoyl-[acp]. Decanoyl-[acp] + NAD+ <=> trans-Dec-2-enoyl-[acp] + NADH + H+ (R04961, EC 1.3.1.9). Catalysed by enoyl-[acyl-carrier protein] reductase I: SXYLSMQ121_1773. Alternatively: Decanoyl-[acp] + NADP+ <=> trans-Dec-2-enoyl-[acp] + NADPH + H+ (R04962, EC 1.3.1.10). Catalysed by enoyl-[acyl-carrier protein] reductase I: SXYLSMQ121_1773.
17) Decanoyl-[acp] + Malonyl-[acyl-carrier protein] => 3-Oxododecanoyl-[acp]. Decanoyl-[acp] + Malonyl-[acyl-carrier protein] <=> 3-Oxododecanoyl-[acp] + CO2 + Acyl-carrier protein (R04963, EC 2.3.1.179). Catalysed by 3-oxoacyl-[acyl-carrier-protein] synthase II: SXYLSMQ121_1795.
18) 3-Oxododecanoyl-[acp] => (3R)-3-Hydroxydodecanoyl-[acyl-carrier protein]. (3R)-3-Hydroxydodecanoyl-[acyl-carrier protein] + NADP+ <=> 3-Oxododecanoyl-[acp] + NADPH + H+ (R04964, EC 1.1.1.100). Catalysed by 3-oxoacyl-[acyl-carrier protein] reductase: SXYLSMQ121_1524, SXYLSMQ121_1568, SXYLSMQ121_1576.
19) (3R)-3-Hydroxydodecanoyl-[acyl-carrier protein] => trans-Dodec-2-enoyl-[acp]. (3R)-3-Hydroxydodecanoyl-[acyl-carrier protein] <=> trans-Dodec-2-enoyl-[acp] + H2O (R04965, EC 4.2.1.59). Catalysed by 3-hydroxyacyl-[acyl-carrier-protein] dehydratase: SXYLSMQ121_0818.
20) trans-Dodec-2-enoyl-[acp] => Dodecanoyl-[acyl-carrier protein]. Dodecanoyl-[acyl-carrier protein] + NAD+ <=> trans-Dodec-2-enoyl-[acp] + NADH + H+ (R04724, EC 1.3.1.9). Catalysed by enoyl-[acyl-carrier protein] reductase I: SXYLSMQ121_1773. Alternatively: Dodecanoyl-[acyl-carrier protein] + NADP+ <=> trans-Dodec-2-enoyl-[acp] + NADPH + H+ (R04725, EC 1.3.1.10). Catalysed by enoyl-[acyl-carrier protein] reductase I: SXYLSMQ121_1773.
21) Dodecanoyl-[acyl-carrier protein] + Malonyl-[acyl-carrier protein] => 3-Oxotetradecanoyl-[acp]. Dodecanoyl-[acyl-carrier protein] + Malonyl-[acyl-carrier protein] <=> 3-Oxotetradecanoyl-[acp] + CO2 + Acyl-carrier protein (R04726, EC 2.3.1.179). Catalysed by 3-oxoacyl-[acyl-carrier-protein] synthase II: SXYLSMQ121_1795.
22) 3-Oxotetradecanoyl-[acp] => (3R)-3-Hydroxytetradecanoyl-[acyl-carrier protein]. (3R)-3-Hydroxytetradecanoyl-[acyl-carrier protein] + NADP+ <=> 3-Oxotetradecanoyl-[acp] + NADPH + H+ (R04566, EC 1.1.1.100). Catalysed by 3-oxoacyl-[acyl-carrier protein] reductase: SXYLSMQ121_1524, SXYLSMQ121_1568, SXYLSMQ121_1576.
23) (3R)-3-Hydroxytetradecanoyl-[acyl-carrier protein] => trans-Tetradec-2-enoyl-[acp]. (3R)-3-Hydroxytetradecanoyl-[acyl-carrier protein] <=> trans-Tetradec-2-enoyl-[acp] + H2O (R04568, EC 4.2.1.59). Catalysed by 3-hydroxyacyl-[acyl-carrier-protein] dehydratase: SXYLSMQ121_0818.
24) trans-Tetradec-2-enoyl-[acp] => Tetradecanoyl-[acp]. Tetradecanoyl-[acp] + NAD+ <=> trans-Tetradec-2-enoyl-[acp] + NADH + H+ (R04966, EC 1.3.1.9). Catalysed by enoyl-[acyl-carrier protein] reductase I: SXYLSMQ121_1773. Alternatively: Tetradecanoyl-[acp] + NADP+ <=> trans-Tetradec-2-enoyl-[acp] + NADPH + H+ (R04967, EC 1.3.1.10). Catalysed by enoyl-[acyl-carrier protein] reductase I: SXYLSMQ121_1773.
25) Tetradecanoyl-[acp] + Malonyl-[acyl-carrier protein] => 3-Oxohexadecanoyl-[acp]. Tetradecanoyl-[acp] + Malonyl-[acyl-carrier protein] <=> 3-Oxohexadecanoyl-[acp] + CO2 + Acyl-carrier protein (R04968, EC 2.3.1.179). Catalysed by 3-oxoacyl-[acyl-carrier-protein] synthase II: SXYLSMQ121_1795.
26) 3-Oxohexadecanoyl-[acp] => (3R)-3-Hydroxypalmitoyl-[acyl-carrier protein]. (3R)-3-Hydroxypalmitoyl-[acyl-carrier protein] + NADP+ <=> 3-Oxohexadecanoyl-[acp] + NADPH + H+ (R04543, EC 1.1.1.100). Catalysed by 3-oxoacyl-[acyl-carrier protein] reductase: SXYLSMQ121_1524, SXYLSMQ121_1568, SXYLSMQ121_1576.
27) (3R)-3-Hydroxypalmitoyl-[acyl-carrier protein] => trans-Hexadec-2-enoyl-[acp]. (3R)-3-Hydroxypalmitoyl-[acyl-carrier protein] <=> trans-Hexadec-2-enoyl-[acp] + H2O (R04544, EC 4.2.1.59). Catalysed by 3-hydroxyacyl-[acyl-carrier-protein] dehydratase: SXYLSMQ121_0818.
28) trans-Hexadec-2-enoyl-[acp] => Hexadecanoyl-[acp]. Hexadecanoyl-[acp] + NAD+ <=> trans-Hexadec-2-enoyl-[acp] + NADH + H+ (R04969, EC 1.3.1.9). Catalysed by enoyl-[acyl-carrier protein] reductase I: SXYLSMQ121_1773. Alternatively: Hexadecanoyl-[acp] + NADP+ <=> trans-Hexadec-2-enoyl-[acp] + NADPH + H+ (R04970, EC 1.3.1.10). Catalysed by enoyl-[acyl-carrier protein] reductase I: SXYLSMQ121_1773.

Fatty acid biosynthesis, initiation (module M00082, complete in this genome):
1) Acetyl-CoA => Malonyl-CoA. ATP + Acetyl-CoA + HCO3- <=> ADP + Orthophosphate + Malonyl-CoA (R00742, EC 6.4.1.2). Catalysed by acetyl-CoA carboxylase, biotin carboxylase subunit: SXYLSMQ121_1191, SXYLSMQ121_1264; acetyl-CoA carboxylase carboxyl transferase subunit alpha: SXYLSMQ121_1105; acetyl-CoA carboxylase carboxyl transferase subunit beta: SXYLSMQ121_1104; acetyl-CoA carboxylase biotin carboxyl carrier protein: SXYLSMQ121_1190, SXYLSMQ121_1263.
2) Malonyl-CoA => Malonyl-[acyl-carrier protein]. Malonyl-CoA + Acyl-carrier protein <=> CoA + Malonyl-[acyl-carrier protein] (R01626, EC 2.3.1.39). Catalysed by [acyl-carrier-protein] S-malonyltransferase: SXYLSMQ121_1577.
3) From the substrate of step 1: Acetyl-CoA => Acetyl-[acyl-carrier protein]. Reaction R01624. No gene is listed for this step.
4) Acetyl-[acyl-carrier protein] + Malonyl-[acyl-carrier protein] => Acetoacetyl-[acp]. Reaction R04355 (SXYLSMQ121_1795), as in step 1 of module M00083.
  Alternative to steps 3-4: Acetyl-CoA + Malonyl-[acyl-carrier protein] => Acetoacetyl-[acp]. Acetyl-CoA + Malonyl-[acyl-carrier protein] <=> Acetoacetyl-[acp] + CoA + CO2 (R10707, EC 2.3.1.180). Catalysed by 3-oxoacyl-[acyl-carrier-protein] synthase III: SXYLSMQ121_1796, SXYLSMQ121_2312.

Further reactions:
  (S)-3-Hydroxyhexadecanoyl-CoA <=> 3-Oxopalmitoyl-CoA. (S)-3-Hydroxyhexadecanoyl-CoA + NAD+ <=> 3-Oxopalmitoyl-CoA + NADH + H+ (R04737, EC 1.1.1.35). Catalysed by 3-hydroxyacyl-CoA dehydrogenase: SXYLSMQ121_2478.
  3-Oxopalmitoyl-CoA <=> Tetradecanoyl-CoA + Acetyl-CoA. Tetradecanoyl-CoA + Acetyl-CoA <=> CoA + 3-Oxopalmitoyl-CoA (R03991, EC 2.3.1.16). Catalysed by acetyl-CoA acyltransferase: SXYLSMQ121_2477.
  (S)-3-Hydroxytetradecanoyl-CoA <=> 3-Oxotetradecanoyl-CoA. (S)-3-Hydroxytetradecanoyl-CoA + NAD+ <=> 3-Oxotetradecanoyl-CoA + NADH (R04739, EC 1.1.1.35). Catalysed by 3-hydroxyacyl-CoA dehydrogenase: SXYLSMQ121_2478.
  3-Oxotetradecanoyl-CoA <=> Lauroyl-CoA + Acetyl-CoA. Lauroyl-CoA + Acetyl-CoA <=> CoA + 3-Oxotetradecanoyl-CoA (R03858, EC 2.3.1.16). Catalysed by acetyl-CoA acyltransferase: SXYLSMQ121_2477.
  (S)-3-Hydroxydodecanoyl-CoA <=> 3-Oxododecanoyl-CoA. (S)-3-Hydroxydodecanoyl-CoA + NAD+ <=> 3-Oxododecanoyl-CoA + NADH + H+ (R04741, EC 1.1.1.35). Catalysed by 3-hydroxyacyl-CoA dehydrogenase: SXYLSMQ121_2478.
  3-Oxododecanoyl-CoA <=> Decanoyl-CoA + Acetyl-CoA. Decanoyl-CoA + Acetyl-CoA <=> CoA + 3-Oxododecanoyl-CoA (R04742, EC 2.3.1.16). Catalysed by acetyl-CoA acyltransferase: SXYLSMQ121_2477.
  (S)-Hydroxydecanoyl-CoA <=> 3-Oxodecanoyl-CoA. (S)-Hydroxydecanoyl-CoA + NAD+ <=> 3-Oxodecanoyl-CoA + NADH + H+ (R04743, EC 1.1.1.35). Catalysed by 3-hydroxyacyl-CoA dehydrogenase: SXYLSMQ121_2478.
  3-Oxodecanoyl-CoA <=> Octanoyl-CoA + Acetyl-CoA. Octanoyl-CoA + Acetyl-CoA <=> CoA + 3-Oxodecanoyl-CoA (R03778, EC 2.3.1.16). Catalysed by acetyl-CoA acyltransferase: SXYLSMQ121_2477.
  (S)-3-Hydroxyoctanoyl-CoA <=> 3-Oxooctanoyl-CoA. (S)-3-Hydroxyoctanoyl-CoA + NAD+ <=> 3-Oxooctanoyl-CoA + NADH + H+ (R04745, EC 1.1.1.35). Catalysed by 3-hydroxyacyl-CoA dehydrogenase: SXYLSMQ121_2478.
  3-Oxooctanoyl-CoA <=> Hexanoyl-CoA + Acetyl-CoA. Hexanoyl-CoA + Acetyl-CoA <=> CoA + 3-Oxooctanoyl-CoA (R04747, EC 2.3.1.16). Catalysed by acetyl-CoA acyltransferase: SXYLSMQ121_2477.
  (S)-Hydroxyhexanoyl-CoA <=> 3-Oxohexanoyl-CoA. (S)-Hydroxyhexanoyl-CoA + NAD+ <=> 3-Oxohexanoyl-CoA + NADH + H+ (R04748, EC 1.1.1.35). Catalysed by 3-hydroxyacyl-CoA dehydrogenase: SXYLSMQ121_2478.
  3-Oxohexanoyl-CoA <=> Butanoyl-CoA + Acetyl-CoA. Acetyl-CoA + Butanoyl-CoA <=> CoA + 3-Oxohexanoyl-CoA (R01177, EC 2.3.1.16, 2.3.1.9). Catalysed by acetyl-CoA C-acetyltransferase: SXYLSMQ121_0356, SXYLSMQ121_2124; acetyl-CoA acyltransferase: SXYLSMQ121_2477.
  (S)-3-Hydroxybutanoyl-CoA <=> Acetoacetyl-CoA. (S)-3-Hydroxybutanoyl-CoA + NAD+ <=> Acetoacetyl-CoA + NADH + H+ (R01975, EC 1.1.1.35). Catalysed by 3-hydroxyacyl-CoA dehydrogenase: SXYLSMQ121_2478.
  Acetoacetyl-CoA <=> Acetyl-CoA. 2 Acetyl-CoA <=> CoA + Acetoacetyl-CoA (R00238, EC 2.3.1.16, 2.3.1.9). Catalysed by acetyl-CoA C-acetyltransferase: SXYLSMQ121_0356, SXYLSMQ121_2124; acetyl-CoA acyltransferase: SXYLSMQ121_2477.
  Hexadecanoic acid => Palmitoyl-CoA. ATP + Hexadecanoic acid + CoA <=> AMP + Palmitoyl-CoA + Diphosphate (R01280, EC 6.2.1.3). Catalysed by long-chain-fatty-acid---CoA ligase: SXYLSMQ121_2125, SXYLSMQ121_2480.
  Hexadecanoyl-[acp] => 3-Oxostearoyl-[acp]. Hexadecanoyl-[acp] + Malonyl-[acyl-carrier protein] <=> 3-Oxostearoyl-[acp] + Acyl-carrier protein + CO2 (R07762, EC 2.3.1.179). Catalysed by 3-oxoacyl-[acyl-carrier-protein] synthase II: SXYLSMQ121_1795.
  3-Oxostearoyl-[acp] => (3R)-3-Hydroxyoctadecanoyl-[acyl-carrier protein]. 3-Oxostearoyl-[acp] + NADPH + H+ <=> (3R)-3-Hydroxyoctadecanoyl-[acyl-carrier protein] + NADP+ (R07763, EC 1.1.1.100). Catalysed by 3-oxoacyl-[acyl-carrier protein] reductase: SXYLSMQ121_1524, SXYLSMQ121_1568, SXYLSMQ121_1576.
  (3R)-3-Hydroxyoctadecanoyl-[acyl-carrier protein] => (2E)-Octadecenoyl-[acp]. (3R)-3-Hydroxyoctadecanoyl-[acyl-carrier protein] <=> (2E)-Octadecenoyl-[acp] + H2O (R07764, EC 2.3.1.-, 4.2.1.-). Catalysed by 3-hydroxyacyl-[acyl-carrier-protein] dehydratase: SXYLSMQ121_0818.
  (2E)-Octadecenoyl-[acp] => Octadecanoyl-[acyl-carrier protein]. (2E)-Octadecenoyl-[acp] + NADH + H+ <=> Octadecanoyl-[acyl-carrier protein] + NAD+ (R07765, EC 1.3.1.9). Catalysed by enoyl-[acyl-carrier protein] reductase I: SXYLSMQ121_1773.

Modules complete in this genome:
  beta-Oxidation, acyl-CoA synthesis (M00086)
  Fatty acid biosynthesis, initiation (M00082)
  Fatty acid biosynthesis, elongation (M00083)
